One subsystem of AA3 (Toepfer-Lab/C7-maize-syncom), a genome-scale metabolic model of an organism or community that the file does not name: 3 reactions and 2 genes.
The model file names no subsystems; reactions are grouped by the subsystem or pathway that their identifiers have in BiGG, VMH, KEGG or MetaCyc, so a group may be only a fragment of its pathway.

- 2-C-methyl-D-erythritol 2,4-cyclodiphosphate + 2 Reduced ferredoxin → 2 Oxidized ferredoxin + H2O + Hmbpp c in the cytosol. HMEDS, encoded by WP_079238924.1.
- 2 H+ + Hmbpp c + Nicotinamide adenine dinucleotide - reduced → H2O + Isopentenyl diphosphate + Nicotinamide adenine dinucleotide in the cytosol. HMEDR, encoded by WP_099052032.1.
- 2-C-methyl-D-erythritol 2,4-cyclodiphosphate + H+ → 1-hydroxy-2-methyl-2-(E)-butenyl 4-diphosphate + H2O in the cytosol. 2C-methyl-D-erythritol 2,4 cyclodiphosphate dehydratase, no gene assigned. MetaNetX MNXR101447.

Subsystem: Polyprenyl Metabolism